Folate biosynthesis in Saccharomyces cerevisiae S288C
Subsystem of The Consensus Genome-Scale Metabolic Model of Yeast (hongzhonglu/digital_cell_course), a genome-scale metabolic model of Saccharomyces cerevisiae S288C. It holds 10 reactions and 8 genes.

1. 4-amino-4-deoxychorismate synthase, EC 2.6.1.85
   chorismate + L-glutamine -> 4-amino-4-deoxychorismate + L-glutamate  (cytoplasm)
   Genes: ABZ1

2. 4-aminobenzoate synthase, EC 4.1.3.38
   4-amino-4-deoxychorismate -> 4-aminobenzoate + H+ + pyruvate  (cytoplasm)
   Genes: ABZ2

3. dihydrofolate synthase, EC 6.3.2.12
   7,8-dihydropteroate + ATP + L-glutamate -> ADP + dihydrofolic acid + H+ + phosphate  (cytoplasm)
   Genes: FOL3
   Evidence: PMID 11731153
   Note: MetaNetX ID curated (PR #220)

4. dihydrofolate reductase, EC 1.5.1.3
   dihydrofolic acid + H+ + NADPH -> NADP(+) + THF  (cytoplasm)
   Genes: DFR1

5. dihydroneopterin aldolase, EC 2.5.1.15, 2.7.6.3, 4.1.2.25
   7,8-dihydroneopterin -> 2-amino-6-(hydroxymethyl)-7,8-dihydropteridin-4-ol + glycolaldehyde  (mitochondrion)
   Genes: FOL1

6. dihydropteroate synthase, EC 2.5.1.15, 2.7.6.3, 4.1.2.25
   2-amino-6-(hydroxymethyl)-7,8-dihydropteridin-4-ol + 4-aminobenzoate -> 7,8-dihydropteroate + H2O  (mitochondrion)
   Genes: FOL1
   Note: MetaNetX ID curated (PR #220)

7. GTP cyclohydrolase I, EC 3.5.4.16
   GTP + H2O -> 7,8-dihydroneopterin 3'-triphosphate + formate + H+  (cytoplasm)
   Genes: FOL2

8. alkaline phosphatase (dihydroneopterin), EC 3.1.3.1, 3.1.3.54, 3.1.7.6
   7,8-dihydroneopterin 3'-triphosphate + 3 H2O -> 7,8-dihydroneopterin + 2 H+ + 3 phosphate  (cytoplasm)
   Genes: PHO8
   Note: MetaNetX ID curated (PR #220)

9. dihydroneopterin triphosphate pyrophosphatase
   7,8-dihydroneopterin 3'-triphosphate + H2O -> 7,8-dihydroneopterin 3'-phosphate + diphosphate + H+  (cytoplasm)

10. dihydroneopterin monophosphate dephosphorylase, EC 3.6.-.-
   7,8-dihydroneopterin 3'-phosphate + H2O -> 7,8-dihydroneopterin + phosphate  (cytoplasm)
   Genes: GET3
   Note: MetaNetX ID curated (PR #220)